879307.3 (emmamglass/bacterialvaginosis_interactions): Pantothenate and CoA biosynthesis
Organism: Gardnerella vaginalis 315-A
11 reactions and 6 genes.
The model file names no subsystems; reactions are grouped by the subsystem or pathway that their identifiers have in BiGG, VMH, KEGG or MetaCyc, so a group may be only a fragment of its pathway.
Identifiers like gvh:HMPREF9231_0309 are KEGG genes, often of other species, which seem to stand in for this genome's matching genes.

1. CoA:apo-[acyl-carrier-protein] pantetheinephosphotransferase, EC 2.7.8.-, 2.7.8.7
   apo-ACP + CoA <-> ACP + Adenosine 3-5-bisphosphate  (cytosol)
   Genes: gvh:HMPREF9231_0309

2. ATP:pantothenate 4'-phosphotransferase, EC 2.7.1.33, 2.7.1.34
   Pantetheine + ATP <-> Phosphopantetheine + ADP + H+  (cytosol)
   Genes: gvh:HMPREF9231_0649

3. Pantetheine-Phosphate Adenylyltransferase, EC 2.7.7.3
   Phosphopantetheine + ATP -> Dephospho-CoA + PPi  (cytosol)
   Genes: gvh:HMPREF9231_0402

4. Dephospho-Coa Kinase, EC 2.7.1.24
   ATP + Dephospho-CoA -> ADP + CoA + H+  (cytosol)
   Genes: gvg:HMPREF0421_20978

5. ATP:pantothenate 4'-phosphotransferase, EC 2.7.1.33
   N-Pantothenoylcysteine + ATP <-> (R)-4'-Phosphopantothenoyl-L-cysteine + ADP + H+  (cytosol)
   Genes: gvh:HMPREF9231_0649

6. Acetolactate Synthase, EC 2.2.1.6
   2 Pyruvate + H+ -> ALCTT + CO2  (cytosol)
   Genes: gvh:HMPREF9231_0674

7. (R)-pantetheine amidohydrolase, EC 3.5.1.92
   H2O + Pantetheine <-> Cysteamine + PAN  (cytosol)

8. ATP:pantothenate 4'-phosphotransferase, EC 2.7.1.33
   PAN + ATP <-> 4-phosphopantothenate + ADP + H+  (cytosol)
   Genes: gvh:HMPREF9231_0649

9. Pantothenate amidohydrolase, EC 3.5.1.22
   H2O + PAN <-> beta-Alanine + Pantoate  (cytosol)

10. (R)-Pantoate:NADP+ 2-oxidoreductase, EC 1.1.1.169
   Pantoate + NADP <-> 2-Dehydropantoate + NADPH + H+  (cytosol)
   Genes: gvh:HMPREF9231_0081

11. Dehydropantoate Hydroxymethyltransferase, EC 2.1.2.11
   H2O + 3-Methyl-2-oxobutanoate + 5-10-Methylenetetrahydrofolate <-> Tetrahydrofolate + 2-Dehydropantoate  (cytosol)

Genes: gvh:HMPREF9231_0402, gvh:HMPREF9231_0309, gvh:HMPREF9231_0081, gvh:HMPREF9231_0649, gvg:HMPREF0421_20978, gvh:HMPREF9231_0674